Cardiolipin Biosynthesis CL(i-12:0/a-25:0/i-24:0/a-21:0)[rac] (SMP0427192)

Organism: Mus musculus
Category: Metabolite Pathway / Metabolic

Description
Cardiolipin (CL) is an important component of the inner mitochondrial membrane where it constitutes about 20% of the total lipid composition. It is essential for the optimal function of numerous enzymes that are involved in mitochondrial energy metabolism (Wikipedia). Cardiolipin biosynthesis occurs mainly in the mitochondria, but there also exists an alternative synthesis route for CDP-diacylglycerol that takes place in the endoplasmic reticulum. This second route may supplement this pathway. All membrane-localized enzymes are coloured dark green in the image. First, dihydroxyacetone phosphate (or glycerone phosphate) from glycolysis is used by the cytosolic enzyme glycerol-3-phosphate dehydrogenase [NAD(+)] to synthesize sn-glycerol 3-phosphate. Second, the mitochondrial outer membrane enzyme glycerol-3-phosphate acyltransferase esterifies an acyl-group to the sn-1 position of sn-glycerol 3-phosphate to form 1-acyl-sn-glycerol 3-phosphate (lysophosphatidic acid or LPA). Third, the enzyme 1-acyl-sn-glycerol-3-phosphate acyltransferase converts LPA into phosphatidic acid (PA or 1,2-diacyl-sn-glycerol 3-phosphate) by esterifying an acyl-group to the sn-2 position of the glycerol backbone. PA is then transferred to the inner mitochondrial membrane to continue cardiolipin synthesis. Fourth, magnesium-dependent phosphatidate cytidylyltransferase catalyzes the conversion of PA into CDP-diacylglycerol. Fifth, CDP-diacylglycerol--glycerol-3-phosphate 3-phosphatidyltransferase synthesizes phosphatidylglycerophosphate (PGP). Sixth, phosphatidylglycerophosphatase and protein-tyrosine phosphatase dephosphorylates PGP to form phosphatidylglycerol (PG). Last, cardiolipin synthase catalyzes the synthesis of cardiolipin by transferring a phosphatidyl group from a second CDP-diacylglycerol to PG. It requires a divalent metal cation cofactor.

References
PMID 3027100, PMID 3755721, PMID 3015943, PMID 1721057, PMID 16682971, PMID 16141072